Anthocyanin biosynthesis in Faecalibacterium prausnitzii
Subsystem of Faecalibacterium_prausnitzii_A2-165_SEED_model (Waschina/gapseqEval), a genome-scale metabolic model of Faecalibacterium prausnitzii. It holds 6 reactions and 1 gene.
The model file names no subsystems; reactions are grouped by the subsystem or pathway that their identifiers have in BiGG, VMH, KEGG or MetaCyc, so a group may be only a fragment of its pathway.

reaction | equation | compartment | EC | gene rule | PMID
rxn07670_c0: hydroxycinnamoyl CoA anthocyanidin 3 5 diglucoside 5 O glucoside 6 O hydroxycinnamoyltransferase | 4-Coumaroyl-CoA + Pelargonin <-> CoA + Pelargonidin 3-O-beta-D-glucoside 5-O-(6-coumaroyl-beta-D-glucoside) | cytosol_0 | 2.3.1.153 | fig|411483.3.peg.535 | -
rxn07721_c0: hydroxycinnamoyl CoA anthocyanidin 3 5 diglucoside 5 O glucoside 6 O hydroxycinnamoyltransferase | Caffeoyl-CoA + Cyanin <-> CoA + Cyanidin 3-glucoside 5-caffeoylglucoside | cytosol_0 | 2.3.1.153 | fig|411483.3.peg.535 | -
rxn07734_c0: hydroxycinnamoyl CoA anthocyanidin 3 5 diglucoside 5 O glucoside 6 O hydroxycinnamoyltransferase | Caffeoyl-CoA + Delphin <-> CoA + Delphinidin 3-glucoside 5-caffoyl-glucoside | cytosol_0 | 2.3.1.153 | fig|411483.3.peg.535 | -
rxn07673_c0: hydroxycinnamoyl CoA anthocyanidin 3 5 diglucoside 5 O glucoside 6 O hydroxycinnamoyltransferase | 4-Coumaroyl-CoA + Delphin <-> CoA + Delphinidin 3-O-beta-D-glucoside 5-O-(6-coumaroyl-beta-D-glucoside) | cytosol_0 | 2.3.1.153 | fig|411483.3.peg.535 | -
rxn07720_c0: hydroxycinnamoyl CoA anthocyanidin 3 5 diglucoside 5 O glucoside 6 O hydroxycinnamoyltransferase | Caffeoyl-CoA + Pelargonin <-> CoA + Pelargonidin 3-glucoside 5-caffeoylglucoside | cytosol_0 | 2.3.1.153 | fig|411483.3.peg.535 | -
rxn07672_c0: hydroxycinnamoyl CoA anthocyanidin 3 5 diglucoside 5 O glucoside 6 O hydroxycinnamoyltransferase | 4-Coumaroyl-CoA + Cyanin <-> CoA + Cyanidin 3-O-beta-D-glucoside 5-O-(6-coumaroyl-beta-D-glucoside) | cytosol_0 | 2.3.1.153 | fig|411483.3.peg.535 | -